One subsystem of AGORA2 Mycobacterium avium subsp paratuberculosis K 10, a genome-scale metabolic model of Mycobacterium avium subsp paratuberculosis K 10, version 2.01: 21 reactions and 70 genes.
Reactions are grouped by the subsystem they have in other AGORA2 strains.

1. aldehyde dehydrogenase (aminoacetaldehyde, nad[c]), EC 1.2.1.3
   Aminoacetaldehyde + H2O + NAD+ <=> Glycine + 2 H+ + NADH  (cytoplasm)
   Genes: MAP_RS08425 or WP_003875944.1 or MAP_RS03065 or MAP_RS14225 or WP_015632618.1 or WP_003873756.1 or MAP_RS18780 or WP_003874510.1 or MAP_RS10580 or WP_003875945.1 or MAP_RS18055 or MAP_RS11120 or MAP_RS03865 or WP_015632651.1 or WP_010950057.1 or WP_003875763.1 or WP_010948959.1 or MAP_RS18320 or MAP_RS11920 or WP_040963275.1 or WP_003874259.1 or WP_003875122.1 or WP_016705823.1 or MAP_RS11115 or MAP_RS20270 or WP_003875492.1

2. (R)-Acetoin racemase
   (R)-Acetoin <=> (S)-Acetoin  (cytoplasm)
   Genes: WP_010949094.1 or MAP_RS05780

3. (S)-alpha-hydroxyglutarate dehydrogenase
   NAD+ + (S)-2-Hydroxyglutarate <=> 2-Oxoglutarate + H+ + NADH  (cytoplasm)
   Genes: WP_003875009.1

4. 2-Oxogluterate synthase, EC 1.2.4.2, 1.8.1.4, 2.3.1.61
   CO2 + NADH + Succinyl-CoA => 2-Oxoglutarate + CoA + NAD+  (cytoplasm)
   Genes: MAP_RS12935 or MAP_RS12935

5. alcohol dehydrogenase (glycerol), EC 1.1.1.1
   D-Glyceraldehyde + H+ + NADH <=> Glycerol + NAD+  (cytoplasm)
   Genes: WP_003874174.1 or MAP_RS18470 or WP_003875290.1 or MAP_RS15860 or MAP_RS18445 or WP_003875756.1 or WP_050750059.1 or MAP_RS03030 or WP_003873252.1 or WP_019305760.1 or MAP_RS18000 or MAP_RS07995 or MAP_RS08200 or WP_031351246.1

6. Lactaldehyde Dehydrogenase, EC 1.2.1.22
   H2O + (S)-lactaldehyde + NAD+ => 2 H+ + L-lactate + NADH  (cytoplasm)
   Genes: MAP_RS17545

7. S lactate acetaldehyde lyase formate forming
   L-lactate => Acetaldehyde + Formate  (cytoplasm)
   Genes: MAP_RS20365

8. acetaldehyde dehydrogenase (acetylating), EC 1.2.1.10
   Acetaldehyde + CoA + NAD+ <=> Acetyl-CoA + H+ + NADH  (cytoplasm)
   Genes: WP_003875690.1

9. Acetyl-CoA:carbon-dioxide ligase (ADP-forming), EC 6.4.1.2
   Acetyl-CoA + Carboxybiotin-carboxyl-carrier protein => Holocarboxylase (biotin covalent bound to Lys residue of apoC) + Malonyl-CoA  (cytoplasm)
   Genes: MAP_RS04280 and MAP_RS04280

10. phosphotransacetylase, EC 2.3.1.8
   Acetyl-CoA + phosphate <=> Acetyl phosphate + CoA  (cytoplasm)
   Genes: WP_003879266.1 or MAP_RS19930

11. acetate kinase, EC 2.7.2.1
   Acetate + ATP <=> Acetyl phosphate + ADP  (cytoplasm)
   Genes: MAP_RS19935 or WP_003873824.1

12. acylphosphatase (2), EC 3.6.1.7
   Acetyl phosphate + H2O => Acetate + H+ + phosphate  (cytoplasm)
   Genes: MAP_RS15310

13. L-Lactate dehydrogenase, irreversible
   2 Ferricytochrome c + L-lactate => 2 Ferrocytochrome C + 2 H+ + Pyruvate  (cytoplasm)
   Genes: MAP_RS08065

14. 2-aceto-2-hydroxybutanoate synthase, EC 2.2.1.6
   2-Oxobutanoate + H+ + Pyruvate => (S)-2-Aceto-2-hydroxybutanoate + CO2  (cytoplasm)
   Genes: WP_003875044.1 or WP_003873469.1 or WP_003879126.1 or WP_010949392.1 or WP_003879128.1

15. 4-hydroxy-2-oxohexanoate pyruvate-lyase (propanal-forming)
   Propanal + Pyruvate <=> 4-Hydroxy-2-oxohexanoate  (cytoplasm)
   Genes: WP_003875691.1 or MAP_RS02720

16. pyruvate decarboxylase, EC 4.1.1.1
   H+ + Pyruvate => Acetaldehyde + CO2  (cytoplasm)
   Genes: WP_003877322.1 or MAP_RS04005 or WP_003877322.1 or MAP_RS04005

17. L-Lactate dehydrogenase (ubiquinone), EC 1.1.2.3
   L-lactate + Ubiquinone-8 => Pyruvate + Ubiquinol-8  (cytoplasm)
   Genes: MAP_RS08065

18. L-Lactate dehydrogenase (menaquinone), EC 1.1.2.3
   L-lactate + Menaquinone 8 => Menaquinol 8 + Pyruvate  (cytoplasm)
   Genes: MAP_RS08065

19. phosphoenolpyruvate carboxylase, EC 4.1.1.31
   CO2 + H2O + Phosphoenolpyruvate => H+ + Oxaloacetate + phosphate  (cytoplasm)
   Genes: MAP_RS05945 or WP_003877648.1 or MAP_RS16685

20. Hydroxyacylglutathione Hydrolase, EC 3.1.2.6
   H2O + (R)-S-lactoylglutathionate(1-) => Reduced glutathione + H+ + D-lactate  (cytoplasm)
   Genes: MAP_RS05355

21. Lactoylglutathione Lyase, EC 4.4.1.5
   Reduced glutathione + methylglyoxal => (R)-S-lactoylglutathionate(1-)  (cytoplasm)
   Genes: MAP_RS18860 or WP_003876496.1 or WP_003874410.1

Subsystem: Pyruvate metabolism